A KEGG organism pathway
Organism: Rothia kristinae (Prokaryotes > Bacteria > Actinomycetota > Rothia) (part 1 of 5)
The steps and any description are KEGG's general ones. This genome's genes are matched to them by orthology.

Reaction sequence 1:
(1) Acetyl-CoA + Oxaloacetate <=> Citrate. Citrate + CoA <=> Acetyl-CoA + H2O + Oxaloacetate (R00351, EC 2.3.3.1, 2.3.3.5). Catalysed by citrate synthase: I6G21_00660; 2-methylcitrate synthase: I6G21_07610.
(2) Citrate <=> Isocitrate. Citrate <=> cis-Aconitate + H2O (R01325, EC 4.2.1.3). Catalysed by aconitate hydratase A / 2-methylisocitrate dehydratase: acnA (I6G21_08405). Then: Isocitrate <=> cis-Aconitate + H2O (R01900, EC 4.2.1.3). Catalysed by aconitate hydratase A / 2-methylisocitrate dehydratase: acnA. Alternatively: Citrate <=> Isocitrate (R01324, EC 4.2.1.3). Catalysed by aconitate hydratase A / 2-methylisocitrate dehydratase: acnA.
(3) Isocitrate <=> 2-Oxoglutarate. Isocitrate + NADP+ <=> Oxalosuccinate + NADPH + H+ (R01899, EC 1.1.1.42). Catalysed by isocitrate dehydrogenase: I6G21_00755. Then: Oxalosuccinate <=> 2-Oxoglutarate + CO2 (R00268, EC 1.1.1.42). Catalysed by isocitrate dehydrogenase: I6G21_00755. Alternatively: Isocitrate + NADP+ <=> 2-Oxoglutarate + CO2 + NADPH + H+ (R00267, EC 1.1.1.42). Catalysed by isocitrate dehydrogenase: I6G21_00755.
(4) 2-Oxoglutarate + Enzyme N6-(lipoyl)lysine => [Dihydrolipoyllysine-residue succinyltransferase] S-succinyldihydrolipoyllysine. 2-Oxoglutarate + Thiamin diphosphate <=> 3-Carboxy-1-hydroxypropyl-ThPP + CO2 (R00621, EC 1.2.4.2). Catalysed by multifunctional 2-oxoglutarate metabolism enzyme: I6G21_00205. Then: 3-Carboxy-1-hydroxypropyl-ThPP + Enzyme N6-(lipoyl)lysine <=> [Dihydrolipoyllysine-residue succinyltransferase] S-succinyldihydrolipoyllysine + Thiamin diphosphate (R03316, EC 1.2.4.2). Catalysed by multifunctional 2-oxoglutarate metabolism enzyme: I6G21_00205. Alternatively: 2-Oxoglutarate + Enzyme N6-(lipoyl)lysine <=> [Dihydrolipoyllysine-residue succinyltransferase] S-succinyldihydrolipoyllysine + CO2 (R01700, EC 1.2.4.2). Catalysed by multifunctional 2-oxoglutarate metabolism enzyme: I6G21_00205.
(5) [Dihydrolipoyllysine-residue succinyltransferase] S-succinyldihydrolipoyllysine => Succinyl-CoA + Enzyme N6-(dihydrolipoyl)lysine. Succinyl-CoA + Enzyme N6-(dihydrolipoyl)lysine <=> CoA + [Dihydrolipoyllysine-residue succinyltransferase] S-succinyldihydrolipoyllysine (R02570, EC 2.3.1.61). Catalysed by multifunctional 2-oxoglutarate metabolism enzyme: I6G21_00205.
(6) Enzyme N6-(dihydrolipoyl)lysine <=> Enzyme N6-(lipoyl)lysine. Enzyme N6-(dihydrolipoyl)lysine + NAD+ <=> Enzyme N6-(lipoyl)lysine + NADH + H+ (R07618, EC 1.8.1.4). Catalysed by dihydrolipoyl dehydrogenase: lpdA (I6G21_08260).
(7) Succinyl-CoA <=> Succinate. ATP + Succinate + CoA <=> ADP + Orthophosphate + Succinyl-CoA (R00405, EC 6.2.1.5). Catalysed by succinyl-CoA synthetase alpha subunit: sucD (I6G21_06255); succinyl-CoA synthetase beta subunit: sucC (I6G21_06250).
(8) Succinate <=> Fumarate. Quinone + Succinate <=> Hydroquinone + Fumarate (R02164, EC 1.3.5.1). Catalysed by succinate dehydrogenase flavoprotein subunit: I6G21_05135, I6G21_06405, I6G21_10290; succinate dehydrogenase iron-sulfur subunit: I6G21_06410, I6G21_10285; succinate dehydrogenase cytochrome b subunit: sdhC (I6G21_06395), I6G21_10295; succinate dehydrogenase membrane anchor subunit: I6G21_06400.
(9) Fumarate <=> (S)-Malate. (S)-Malate <=> Fumarate + H2O (R01082, EC 4.2.1.2). Catalysed by fumarate hydratase, class II: I6G21_06560.
(10) (S)-Malate <=> Oxaloacetate. (S)-Malate + NAD+ <=> Oxaloacetate + NADH + H+ (R00342, EC 1.1.1.37). Catalysed by malate dehydrogenase: I6G21_08300. Alternatively: (S)-Malate + Quinone <=> Oxaloacetate + Hydroquinone (R00361, EC 1.1.5.4). Catalysed by malate dehydrogenase (quinone): I6G21_10430.

Reaction sequence 2:
(1) beta-D-Glucose 6-phosphate <=> D-Glucono-1,5-lactone 6-phosphate. beta-D-Glucose 6-phosphate + NADP+ <=> D-Glucono-1,5-lactone 6-phosphate + NADPH + H+ (R02736, EC 1.1.1.363, 1.1.1.49). Catalysed by glucose-6-phosphate 1-dehydrogenase: I6G21_05510, I6G21_09500. Alternatively: beta-D-Glucose 6-phosphate + NAD+ <=> D-Glucono-1,5-lactone 6-phosphate + NADH + H+ (R10907, EC 1.1.1.363). Catalysed by glucose-6-phosphate 1-dehydrogenase: I6G21_05510, I6G21_09500.
(2) D-Glucono-1,5-lactone 6-phosphate <=> 6-Phospho-D-gluconate. D-Glucono-1,5-lactone 6-phosphate + H2O <=> 6-Phospho-D-gluconate (R02035, EC 3.1.1.31). Catalysed by 6-phosphogluconolactonase: pgl (I6G21_09510).
(3) 6-Phospho-D-gluconate <=> D-Ribulose 5-phosphate. 6-Phospho-D-gluconate + NADP+ <=> D-Ribulose 5-phosphate + CO2 + NADPH + H+ (R01528, EC 1.1.1.44). Catalysed by 6-phosphogluconate dehydrogenase: gndA (I6G21_10035). Alternatively: 6-Phospho-D-gluconate + NAD+ <=> D-Ribulose 5-phosphate + CO2 + NADH + H+ (R10221, EC 1.1.1.343). Catalysed by 6-phosphogluconate dehydrogenase: gndA.
(4) D-Ribulose 5-phosphate <=> D-Xylulose 5-phosphate (R01529, EC 5.1.3.1). Catalysed by ribulose-phosphate 3-epimerase: rpe (I6G21_08495).
(5) From the product of step 3: D-Ribulose 5-phosphate <=> D-Ribose 5-phosphate. D-Ribose 5-phosphate <=> D-Ribulose 5-phosphate (R01056, EC 5.3.1.6). Catalysed by ribose 5-phosphate isomerase B: I6G21_09905.
(6) D-Ribose 5-phosphate + D-Xylulose 5-phosphate <=> Sedoheptulose 7-phosphate + D-Glyceraldehyde 3-phosphate. Sedoheptulose 7-phosphate + D-Glyceraldehyde 3-phosphate <=> D-Ribose 5-phosphate + D-Xylulose 5-phosphate (R01641, EC 2.2.1.1). Catalysed by transketolase: I6G21_09490.
(7) Sedoheptulose 7-phosphate + D-Glyceraldehyde 3-phosphate <=> D-Erythrose 4-phosphate + D-Fructose 6-phosphate (R08575, EC 2.2.1.2). Catalysed by transaldolase: tal (I6G21_09495).
(8) D-Erythrose 4-phosphate + D-Xylulose 5-phosphate <=> D-Fructose 6-phosphate + D-Glyceraldehyde 3-phosphate. D-Fructose 6-phosphate + D-Glyceraldehyde 3-phosphate <=> D-Erythrose 4-phosphate + D-Xylulose 5-phosphate (R01067, EC 2.2.1.1). Catalysed by transketolase: I6G21_09490.
(9) D-Fructose 6-phosphate <=> alpha-D-Glucose 6-phosphate. alpha-D-Glucose 6-phosphate <=> D-Fructose 6-phosphate (R13199, EC 5.3.1.9). Catalysed by glucose-6-phosphate isomerase: pgi (I6G21_00720).
(10) alpha-D-Glucose 6-phosphate <=> beta-D-Glucose 6-phosphate (R02739, EC 5.3.1.9). Catalysed by glucose-6-phosphate isomerase: pgi.

Reaction sequence 3:
(1) Pyruvate <=> (S)-2-Acetolactate. (S)-2-Acetolactate + CO2 <=> 2 Pyruvate (R00226, EC 2.2.1.6). Catalysed by acetolactate synthase I/II/III large subunit: I6G21_10390; acetolactate synthase I/III small subunit: ilvN (I6G21_10385).
(2) (S)-2-Acetolactate <=> 3-Hydroxy-3-methyl-2-oxobutanoic acid (R05071, EC 1.1.1.86). Catalysed by ketol-acid reductoisomerase: ilvC (I6G21_10380).
(3) 3-Hydroxy-3-methyl-2-oxobutanoic acid => (R)-2,3-Dihydroxy-3-methylbutanoate. (R)-2,3-Dihydroxy-3-methylbutanoate + NADP+ <=> 3-Hydroxy-3-methyl-2-oxobutanoic acid + NADPH + H+ (R04440, EC 1.1.1.86). Catalysed by ketol-acid reductoisomerase: ilvC.
* Alternative to steps 2-3: (S)-2-Acetolactate => (R)-2,3-Dihydroxy-3-methylbutanoate. (R)-2,3-Dihydroxy-3-methylbutanoate + NADP+ <=> (S)-2-Acetolactate + NADPH + H+ (R04439, EC 1.1.1.86). Catalysed by ketol-acid reductoisomerase: ilvC.
(4) (R)-2,3-Dihydroxy-3-methylbutanoate <=> 3-Methyl-2-oxobutanoic acid. (R)-2,3-Dihydroxy-3-methylbutanoate <=> 3-Methyl-2-oxobutanoic acid + H2O (R04441, EC 4.2.1.9). Catalysed by dihydroxy-acid dehydratase: ilvD (I6G21_05305).
(5) 3-Methyl-2-oxobutanoic acid <=> L-Valine. L-Valine + 2-Oxoglutarate <=> 3-Methyl-2-oxobutanoic acid + L-Glutamate (R01214, EC 2.6.1.42). Catalysed by branched-chain amino acid aminotransferase: I6G21_10350.
(6) New starting compound: 2-Oxobutanoate <=> (S)-2-Aceto-2-hydroxybutanoate. Pyruvate + 2-Oxobutanoate <=> (S)-2-Aceto-2-hydroxybutanoate + CO2 (R08648, EC 2.2.1.6). Catalysed by acetolactate synthase I/II/III large subunit: I6G21_10390; acetolactate synthase I/III small subunit: ilvN.
(7) (S)-2-Aceto-2-hydroxybutanoate <=> (R)-3-Hydroxy-3-methyl-2-oxopentanoate (R05069, EC 1.1.1.86). Catalysed by ketol-acid reductoisomerase: ilvC.
(8) (R)-3-Hydroxy-3-methyl-2-oxopentanoate => (R)-2,3-Dihydroxy-3-methylpentanoate. (R)-2,3-Dihydroxy-3-methylpentanoate + NADP+ <=> (R)-3-Hydroxy-3-methyl-2-oxopentanoate + NADPH + H+ (R05068, EC 1.1.1.86). Catalysed by ketol-acid reductoisomerase: ilvC.
(9) (R)-2,3-Dihydroxy-3-methylpentanoate <=> (S)-3-Methyl-2-oxopentanoic acid. (R)-2,3-Dihydroxy-3-methylpentanoate <=> (S)-3-Methyl-2-oxopentanoic acid + H2O (R05070, EC 4.2.1.9). Catalysed by dihydroxy-acid dehydratase: ilvD.
(10) (S)-3-Methyl-2-oxopentanoic acid <=> L-Isoleucine. L-Isoleucine + 2-Oxoglutarate <=> (S)-3-Methyl-2-oxopentanoic acid + L-Glutamate (R02199, EC 2.6.1.42). Catalysed by branched-chain amino acid aminotransferase: I6G21_10350.

Reaction sequence 4:
(1) 5-Phospho-alpha-D-ribose 1-diphosphate + L-Glutamine <=> 5-Phosphoribosylamine. 5-Phosphoribosylamine + Diphosphate + L-Glutamate <=> L-Glutamine + 5-Phospho-alpha-D-ribose 1-diphosphate + H2O (R01072, EC 2.4.2.14). Catalysed by amidophosphoribosyltransferase: purF (I6G21_02145).
(2) 5-Phosphoribosylamine <=> 5'-Phosphoribosylglycinamide. ATP + 5-Phosphoribosylamine + Glycine <=> ADP + Orthophosphate + 5'-Phosphoribosylglycinamide (R04144, EC 6.3.4.13). Catalysed by phosphoribosylamine---glycine ligase: purD (I6G21_02140).
(3) 5'-Phosphoribosylglycinamide <=> 5'-Phosphoribosyl-N-formylglycinamide. 10-Formyltetrahydrofolate + 5'-Phosphoribosylglycinamide <=> Tetrahydrofolate + 5'-Phosphoribosyl-N-formylglycinamide (R04325, EC 2.1.2.2). Catalysed by phosphoribosylglycinamide formyltransferase 1: I6G21_06335.
(4) 5'-Phosphoribosyl-N-formylglycinamide <=> 2-(Formamido)-N1-(5'-phosphoribosyl)acetamidine. ATP + 5'-Phosphoribosyl-N-formylglycinamide + L-Glutamine + H2O <=> ADP + Orthophosphate + 2-(Formamido)-N1-(5'-phosphoribosyl)acetamidine + L-Glutamate (R04463, EC 6.3.5.3). Catalysed by phosphoribosylformylglycinamidine synthase subunit PurS: purS (I6G21_02850); phosphoribosylformylglycinamidine synthase subunit PurQ / glutaminase: purQ (I6G21_02855); phosphoribosylformylglycinamidine synthase subunit PurL: purL (I6G21_02860).
(5) 2-(Formamido)-N1-(5'-phosphoribosyl)acetamidine <=> Aminoimidazole ribotide. ATP + 2-(Formamido)-N1-(5'-phosphoribosyl)acetamidine <=> ADP + Orthophosphate + Aminoimidazole ribotide (R04208, EC 6.3.3.1). Catalysed by phosphoribosylformylglycinamidine cyclo-ligase: I6G21_02165.
(6) Aminoimidazole ribotide <=> 5-Carboxyamino-1-(5-phospho-D-ribosyl)imidazole. ATP + Aminoimidazole ribotide + HCO3- <=> ADP + Orthophosphate + 5-Carboxyamino-1-(5-phospho-D-ribosyl)imidazole (R07404, EC 6.3.4.18). Catalysed by 5-(carboxyamino)imidazole ribonucleotide synthase: I6G21_06600.
(7) 5-Carboxyamino-1-(5-phospho-D-ribosyl)imidazole <=> 1-(5-Phospho-D-ribosyl)-5-amino-4-imidazolecarboxylate (R07405, EC 5.4.99.18). Catalysed by 5-(carboxyamino)imidazole ribonucleotide mutase: purE (I6G21_06595).
(8) 1-(5-Phospho-D-ribosyl)-5-amino-4-imidazolecarboxylate <=> 1-(5'-Phosphoribosyl)-5-amino-4-(N-succinocarboxamide)-imidazole. ATP + 1-(5-Phospho-D-ribosyl)-5-amino-4-imidazolecarboxylate + L-Aspartate <=> ADP + Orthophosphate + 1-(5'-Phosphoribosyl)-5-amino-4-(N-succinocarboxamide)-imidazole (R04591, EC 6.3.2.6). Catalysed by phosphoribosylaminoimidazole-succinocarboxamide synthase: I6G21_02135.
(9) 1-(5'-Phosphoribosyl)-5-amino-4-(N-succinocarboxamide)-imidazole <=> 1-(5'-Phosphoribosyl)-5-amino-4-imidazolecarboxamide. 1-(5'-Phosphoribosyl)-5-amino-4-(N-succinocarboxamide)-imidazole <=> Fumarate + 1-(5'-Phosphoribosyl)-5-amino-4-imidazolecarboxamide (R04559, EC 4.3.2.2). Catalysed by adenylosuccinate lyase: purB (I6G21_02520).
(10) 1-(5'-Phosphoribosyl)-5-amino-4-imidazolecarboxamide <=> 1-(5'-Phosphoribosyl)-5-formamido-4-imidazolecarboxamide. 10-Formyltetrahydrofolate + 1-(5'-Phosphoribosyl)-5-amino-4-imidazolecarboxamide <=> Tetrahydrofolate + 1-(5'-Phosphoribosyl)-5-formamido-4-imidazolecarboxamide (R04560, EC 2.1.2.3). Catalysed by phosphoribosylaminoimidazolecarboxamide formyltransferase / IMP cyclohydrolase: purH (I6G21_06340).
(11) 1-(5'-Phosphoribosyl)-5-formamido-4-imidazolecarboxamide <=> IMP. IMP + H2O <=> 1-(5'-Phosphoribosyl)-5-formamido-4-imidazolecarboxamide (R01127, EC 3.5.4.10). Catalysed by phosphoribosylaminoimidazolecarboxamide formyltransferase / IMP cyclohydrolase: purH.

Reaction sequence 5:
(1) 5-Phospho-alpha-D-ribose 1-diphosphate <=> 1-(5-Phospho-D-ribosyl)-ATP. 1-(5-Phospho-D-ribosyl)-ATP + Diphosphate <=> ATP + 5-Phospho-alpha-D-ribose 1-diphosphate (R01071, EC 2.4.2.17). Catalysed by ATP phosphoribosyltransferase: I6G21_08530.
(2) 1-(5-Phospho-D-ribosyl)-ATP <=> Phosphoribosyl-AMP. 1-(5-Phospho-D-ribosyl)-ATP + H2O <=> Phosphoribosyl-AMP + Diphosphate (R04035, EC 3.6.1.31). Catalysed by phosphoribosyl-ATP pyrophosphohydrolase: I6G21_08525.
(3) Phosphoribosyl-AMP <=> 5-(5-Phospho-D-ribosylaminoformimino)-1-(5-phosphoribosyl)-imidazole-4-carboxamide. Phosphoribosyl-AMP + H2O <=> 5-(5-Phospho-D-ribosylaminoformimino)-1-(5-phosphoribosyl)-imidazole-4-carboxamide (R04037, EC 3.5.4.19). Catalysed by phosphoribosyl-AMP cyclohydrolase: hisI (I6G21_08545).
(4) 5-(5-Phospho-D-ribosylaminoformimino)-1-(5-phosphoribosyl)-imidazole-4-carboxamide <=> N-(5'-Phospho-D-1'-ribulosylformimino)-5-amino-1-(5''-phospho-D-ribosyl)-4-imidazolecarboxamide (R04640, EC 5.3.1.16). Catalysed by phosphoribosyl isomerase A: priA (I6G21_07420).
(5) N-(5'-Phospho-D-1'-ribulosylformimino)-5-amino-1-(5''-phospho-D-ribosyl)-4-imidazolecarboxamide <=> D-erythro-1-(Imidazol-4-yl)glycerol 3-phosphate. N-(5'-Phospho-D-1'-ribulosylformimino)-5-amino-1-(5''-phospho-D-ribosyl)-4-imidazolecarboxamide + L-Glutamine <=> D-erythro-1-(Imidazol-4-yl)glycerol 3-phosphate + 1-(5'-Phosphoribosyl)-5-amino-4-imidazolecarboxamide + L-Glutamate (R04558, EC 4.3.2.10). Catalysed by imidazole glycerol-phosphate synthase subunit HisF: hisF (I6G21_08535); imidazole glycerol-phosphate synthase subunit HisH: hisH (I6G21_07410).
(6) D-erythro-1-(Imidazol-4-yl)glycerol 3-phosphate <=> 3-(Imidazol-4-yl)-2-oxopropyl phosphate. D-erythro-1-(Imidazol-4-yl)glycerol 3-phosphate <=> 3-(Imidazol-4-yl)-2-oxopropyl phosphate + H2O (R03457, EC 4.2.1.19). Catalysed by imidazoleglycerol-phosphate dehydratase: hisB (I6G21_07405).
(7) 3-(Imidazol-4-yl)-2-oxopropyl phosphate <=> L-Histidinol phosphate. L-Histidinol phosphate + 2-Oxoglutarate <=> 3-(Imidazol-4-yl)-2-oxopropyl phosphate + L-Glutamate (R03243, EC 2.6.1.9). Catalysed by histidinol-phosphate aminotransferase: I6G21_02505, I6G21_07400.
(8) L-Histidinol phosphate <=> L-Histidinol. L-Histidinol phosphate + H2O <=> L-Histidinol + Orthophosphate (R03013, EC 3.1.3.15). Catalysed by histidinol-phosphatase: hisN (I6G21_00240).
(9) L-Histidinol <=> L-Histidinal. L-Histidinol + NAD+ <=> L-Histidinal + NADH + H+ (R03012, EC 1.1.1.23). Catalysed by histidinol dehydrogenase: hisD (I6G21_08020).
(10) L-Histidinal <=> L-Histidine. L-Histidinal + H2O + NAD+ <=> L-Histidine + NADH + H+ (R01163, EC 1.1.1.23). Catalysed by histidinol dehydrogenase: hisD.

Reaction sequence 6:
(1) alpha-D-Glucose <=> alpha-D-Glucose 6-phosphate. Polyphosphate + alpha-D-Glucose <=> Polyphosphate + alpha-D-Glucose 6-phosphate (R02189, EC 2.7.1.63). Catalysed by polyphosphate glucokinase: I6G21_08030.
(2) alpha-D-Glucose 6-phosphate <=> D-Fructose 6-phosphate. Reaction R13199 (pgi), as in step 9 of reaction sequence 2.
(3) D-Fructose 6-phosphate <=> D-Fructose 1,6-bisphosphate. ATP + D-Fructose 6-phosphate <=> ADP + D-Fructose 1,6-bisphosphate (R00756, EC 2.7.1.11). Catalysed by ATP-dependent phosphofructokinase / diphosphate-dependent phosphofructokinase: I6G21_01545.
(4) D-Fructose 1,6-bisphosphate <=> Glycerone phosphate + D-Glyceraldehyde 3-phosphate (R01068, EC 4.1.2.13). Catalysed by fructose-bisphosphate aldolase, class II: fbaA (I6G21_05210).
(5) Glycerone phosphate <=> D-Glyceraldehyde 3-phosphate. D-Glyceraldehyde 3-phosphate <=> Glycerone phosphate (R01015, EC 5.3.1.1). Catalysed by triosephosphate isomerase (TIM): I6G21_09520.
(6) D-Glyceraldehyde 3-phosphate <=> 3-Phospho-D-glyceroyl phosphate. D-Glyceraldehyde 3-phosphate + Orthophosphate + NAD+ <=> 3-Phospho-D-glyceroyl phosphate + NADH + H+ (R01061, EC 1.2.1.12). Catalysed by glyceraldehyde 3-phosphate dehydrogenase (phosphorylating): I6G21_03080, gap (I6G21_09530).
(7) 3-Phospho-D-glyceroyl phosphate <=> 3-Phospho-D-glycerate. ATP + 3-Phospho-D-glycerate <=> ADP + 3-Phospho-D-glyceroyl phosphate (R01512, EC 2.7.2.3). Catalysed by phosphoglycerate kinase: I6G21_09525.
(8) 3-Phospho-D-glycerate <=> 2-Phospho-D-glycerate. 2-Phospho-D-glycerate <=> 3-Phospho-D-glycerate (R01518, EC 5.4.2.11). Catalysed by 2,3-bisphosphoglycerate-dependent phosphoglycerate mutase: I6G21_06000.
(9) 2-Phospho-D-glycerate <=> Phosphoenolpyruvate. 2-Phospho-D-glycerate <=> Phosphoenolpyruvate + H2O (R00658, EC 4.2.1.11). Catalysed by enolase 1/2/3: eno (I6G21_06460).
(10) Phosphoenolpyruvate <=> Pyruvate. ATP + Pyruvate <=> ADP + Phosphoenolpyruvate (R00200, EC 2.7.1.40). Catalysed by pyruvate kinase: pyk (I6G21_08600).

Reaction sequence 7:
(1) L-Aspartate <=> 4-Phospho-L-aspartate. ATP + L-Aspartate <=> ADP + 4-Phospho-L-aspartate (R00480, EC 2.7.2.4). Catalysed by aspartate kinase: I6G21_02805.
(2) 4-Phospho-L-aspartate <=> L-Aspartate 4-semialdehyde. L-Aspartate 4-semialdehyde + Orthophosphate + NADP+ <=> 4-Phospho-L-aspartate + NADPH + H+ (R02291, EC 1.2.1.11). Catalysed by aspartate-semialdehyde dehydrogenase: asd (I6G21_01600).
(3) L-Aspartate 4-semialdehyde <=> (2S,4S)-4-Hydroxy-2,3,4,5-tetrahydrodipicolinate. L-Aspartate 4-semialdehyde + Pyruvate <=> (2S,4S)-4-Hydroxy-2,3,4,5-tetrahydrodipicolinate + H2O (R10147, EC 4.3.3.7). Catalysed by 4-hydroxy-tetrahydrodipicolinate synthase: dapA (I6G21_07315).
(4) (2S,4S)-4-Hydroxy-2,3,4,5-tetrahydrodipicolinate <=> 2,3,4,5-Tetrahydrodipicolinate. 2,3,4,5-Tetrahydrodipicolinate + NAD+ + H2O <=> (2S,4S)-4-Hydroxy-2,3,4,5-tetrahydrodipicolinate + NADH + H+ (R04198, EC 1.17.1.8). Catalysed by 4-hydroxy-tetrahydrodipicolinate reductase: I6G21_07305. Alternatively: 2,3,4,5-Tetrahydrodipicolinate + NADP+ + H2O <=> (2S,4S)-4-Hydroxy-2,3,4,5-tetrahydrodipicolinate + NADPH + H+ (R04199, EC 1.17.1.8). Catalysed by 4-hydroxy-tetrahydrodipicolinate reductase: I6G21_07305.
(5) 2,3,4,5-Tetrahydrodipicolinate <=> N-Succinyl-2-L-amino-6-oxoheptanedioate. Succinyl-CoA + 2,3,4,5-Tetrahydrodipicolinate + H2O <=> CoA + N-Succinyl-2-L-amino-6-oxoheptanedioate (R04365, EC 2.3.1.117). Catalysed by 2,3,4,5-tetrahydropyridine-2,6-dicarboxylate N-succinyltransferase: dapD (I6G21_00650).
(6) N-Succinyl-2-L-amino-6-oxoheptanedioate <=> N-Succinyl-LL-2,6-diaminoheptanedioate. N-Succinyl-LL-2,6-diaminoheptanedioate + 2-Oxoglutarate <=> N-Succinyl-2-L-amino-6-oxoheptanedioate + L-Glutamate (R04475, EC 2.6.1.17). Catalysed by acetylornithine/N-succinyldiaminopimelate aminotransferase: I6G21_07495; N-succinyldiaminopimelate aminotransferase: I6G21_10245.
(7) N-Succinyl-LL-2,6-diaminoheptanedioate <=> LL-2,6-Diaminoheptanedioate. N-Succinyl-LL-2,6-diaminoheptanedioate + H2O <=> Succinate + LL-2,6-Diaminoheptanedioate (R02734, EC 3.5.1.18). Catalysed by succinyl-diaminopimelate desuccinylase: I6G21_00645.
(8) LL-2,6-Diaminoheptanedioate <=> meso-2,6-Diaminoheptanedioate (R02735, EC 5.1.1.7). Catalysed by diaminopimelate epimerase: I6G21_07370.
(9) meso-2,6-Diaminoheptanedioate <=> L-Lysine. meso-2,6-Diaminoheptanedioate <=> L-Lysine + CO2 (R00451, EC 4.1.1.20). Catalysed by diaminopimelate decarboxylase: I6G21_00135.

Reaction sequence 8:
(1) Oxaloacetate <=> Phosphoenolpyruvate. GTP + Oxaloacetate <=> GDP + Phosphoenolpyruvate + CO2 (R00431, EC 4.1.1.32). Catalysed by phosphoenolpyruvate carboxykinase (GTP): I6G21_05945. Alternatively: ITP + Oxaloacetate <=> IDP + Phosphoenolpyruvate + CO2 (R00726, EC 4.1.1.32). Catalysed by phosphoenolpyruvate carboxykinase (GTP): I6G21_05945.
(2) Phosphoenolpyruvate <=> 2-Phospho-D-glycerate. Reaction R00658 (eno), as in step 9 of reaction sequence 6.
(3) 2-Phospho-D-glycerate <=> 3-Phospho-D-glycerate. Reaction R01518 (I6G21_06000), as in step 8 of reaction sequence 6.
(4) 3-Phospho-D-glycerate <=> 3-Phospho-D-glyceroyl phosphate. Reaction R01512 (I6G21_09525), as in step 7 of reaction sequence 6.
(5) 3-Phospho-D-glyceroyl phosphate <=> D-Glyceraldehyde 3-phosphate. Reaction R01061 (I6G21_03080, gap), as in step 6 of reaction sequence 6.
(6) D-Glyceraldehyde 3-phosphate <=> Glycerone phosphate. Reaction R01015 (I6G21_09520), as in step 5 of reaction sequence 6.
(7) Glycerone phosphate + D-Glyceraldehyde 3-phosphate <=> D-Fructose 1,6-bisphosphate. Reaction R01068 (fbaA), as in step 4 of reaction sequence 6.
(8) D-Fructose 1,6-bisphosphate <=> D-Fructose 6-phosphate. D-Fructose 1,6-bisphosphate + H2O <=> D-Fructose 6-phosphate + Orthophosphate (R00762, EC 3.1.3.11). Catalysed by fructose-1,6-bisphosphatase II: glpX (I6G21_06575).

Reaction sequence 9:
(1) ADP <=> dADP. dADP + Thioredoxin disulfide + H2O <=> Thioredoxin + ADP (R02017, EC 1.17.4.1). Catalysed by ribonucleoside-diphosphate reductase alpha chain: nrdE (I6G21_09625); ribonucleoside-diphosphate reductase beta chain: nrdF (I6G21_09620).
(2) dADP <=> dATP. ATP + dADP <=> ADP + dATP (R01137, EC 2.7.4.6). Catalysed by nucleoside-diphosphate kinase: ndk (I6G21_09790).
(3) New starting compound: GDP <=> dGDP. dGDP + Thioredoxin disulfide + H2O <=> GDP + Thioredoxin (R02019, EC 1.17.4.1). Catalysed by ribonucleoside-diphosphate reductase alpha chain: nrdE; ribonucleoside-diphosphate reductase beta chain: nrdF.
(4) dGDP <=> dGTP. ATP + dGDP <=> ADP + dGTP (R01857, EC 2.7.4.6). Catalysed by nucleoside-diphosphate kinase: ndk.
(5) New starting compound: CDP <=> dCDP. dCDP + Thioredoxin disulfide + H2O <=> Thioredoxin + CDP (R02024, EC 1.17.4.1). Catalysed by ribonucleoside-diphosphate reductase alpha chain: nrdE; ribonucleoside-diphosphate reductase beta chain: nrdF.
(6) dCDP <=> dCTP. ATP + dCDP <=> ADP + dCTP (R02326, EC 2.7.4.6). Catalysed by nucleoside-diphosphate kinase: ndk.
(7) New starting compound: UDP <=> dUDP. dUDP + Thioredoxin disulfide + H2O <=> Thioredoxin + UDP (R02018, EC 1.17.4.1). Catalysed by ribonucleoside-diphosphate reductase alpha chain: nrdE; ribonucleoside-diphosphate reductase beta chain: nrdF.
(8) dUDP <=> dUTP. ATP + dUDP <=> ADP + dUTP (R02331, EC 2.7.4.6). Catalysed by nucleoside-diphosphate kinase: ndk.

Reaction sequence 10 (genes listed for only part of it):
(1) Oxaloacetate + Propanoyl-CoA <=> 2-Methylcitrate. 2-Methylcitrate + CoA <=> Propanoyl-CoA + Oxaloacetate + H2O (R00931, EC 2.3.3.5). Catalysed by 2-methylcitrate synthase: I6G21_07610.
(2) 2-Methylcitrate <=> 2-Methyl-trans-aconitate. Reaction R11263. No gene is listed for this step.
(3) 2-Methyl-trans-aconitate <=> (Z)-But-2-ene-1,2,3-tricarboxylate. Reaction R11264. No gene is listed for this step.
* Alternative to steps 2-3: 2-Methylcitrate <=> (Z)-But-2-ene-1,2,3-tricarboxylate. 2-Methylcitrate <=> (Z)-But-2-ene-1,2,3-tricarboxylate + H2O (R04424, EC 4.2.1.79). Catalysed by 2-methylcitrate dehydratase: I6G21_07620.
(4) (Z)-But-2-ene-1,2,3-tricarboxylate <=> (2S,3R)-3-Hydroxybutane-1,2,3-tricarboxylate. (2S,3R)-3-Hydroxybutane-1,2,3-tricarboxylate <=> (Z)-But-2-ene-1,2,3-tricarboxylate + H2O (R04425, EC 4.2.1.99). Catalysed by aconitate hydratase A / 2-methylisocitrate dehydratase: acnA.
(5) (2S,3R)-3-Hydroxybutane-1,2,3-tricarboxylate <=> Succinate. (2S,3R)-3-Hydroxybutane-1,2,3-tricarboxylate <=> Pyruvate + Succinate (R00409, EC 4.1.3.30). Catalysed by methylisocitrate lyase: prpB (I6G21_07615).
(6) Succinate <=> Fumarate. Reaction R02164 (I6G21_05135, I6G21_06405, I6G21_10290, I6G21_06410, I6G21_10285, sdhC, I6G21_10295, I6G21_06400), as in step 8 of reaction sequence 1.
(7) Fumarate <=> (S)-Malate. Reaction R01082 (I6G21_06560), as in step 9 of reaction sequence 1.
(8) (S)-Malate <=> Oxaloacetate. Reaction R00342 (I6G21_08300), as in step 10 of reaction sequence 1. Alternatively: Reaction R00361 (I6G21_10430), as in step 10 of reaction sequence 1.

Reaction sequence 11:
(1) Acetyl-CoA <=> Acetoacetyl-CoA. 2 Acetyl-CoA <=> CoA + Acetoacetyl-CoA (R00238, EC 2.3.1.9). Catalysed by acetyl-CoA C-acetyltransferase: I6G21_05270, I6G21_09345, I6G21_09980.
(2) Acetoacetyl-CoA + Acetyl-CoA <=> (S)-3-Hydroxy-3-methylglutaryl-CoA. (S)-3-Hydroxy-3-methylglutaryl-CoA + CoA <=> Acetyl-CoA + H2O + Acetoacetyl-CoA (R01978, EC 2.3.3.10). Catalysed by hydroxymethylglutaryl-CoA synthase: I6G21_01445.
(3) (S)-3-Hydroxy-3-methylglutaryl-CoA <=> (R)-Mevalonate. (R)-Mevalonate + CoA + 2 NADP+ <=> (S)-3-Hydroxy-3-methylglutaryl-CoA + 2 NADPH + 2 H+ (R02082, EC 1.1.1.34). Catalysed by hydroxymethylglutaryl-CoA reductase (NADPH): I6G21_01450.
(4) (R)-Mevalonate <=> (R)-5-Phosphomevalonate. ATP + (R)-Mevalonate <=> ADP + (R)-5-Phosphomevalonate (R02245, EC 2.7.1.36). Catalysed by mevalonate kinase: mvk (I6G21_01470).
(5) (R)-5-Phosphomevalonate <=> (R)-5-Diphosphomevalonate. ATP + (R)-5-Phosphomevalonate <=> ADP + (R)-5-Diphosphomevalonate (R03245, EC 2.7.4.2). Catalysed by phosphomevalonate kinase: I6G21_01460.
(6) (R)-5-Diphosphomevalonate <=> Isopentenyl diphosphate. ATP + (R)-5-Diphosphomevalonate <=> ADP + Orthophosphate + Isopentenyl diphosphate + CO2 (R01121, EC 4.1.1.33). Catalysed by diphosphomevalonate decarboxylase: mvaD (I6G21_01465).
(7) Isopentenyl diphosphate <=> Dimethylallyl diphosphate (R01123, EC 5.3.3.2). Catalysed by isopentenyl-diphosphate Delta-isomerase: I6G21_01455.

Reaction sequence 12:
(1) D-Fructose 6-phosphate <=> D-Glucosamine 6-phosphate. L-Glutamine + D-Fructose 6-phosphate <=> L-Glutamate + D-Glucosamine 6-phosphate (R00768, EC 2.6.1.16). Catalysed by glutamine---fructose-6-phosphate transaminase (isomerizing): glmS (I6G21_01145).
(2) D-Glucosamine 6-phosphate <=> alpha-D-Glucosamine 1-phosphate. alpha-D-Glucosamine 1-phosphate <=> D-Glucosamine 6-phosphate (R02060, EC 5.4.2.10). Catalysed by phosphoglucosamine mutase: I6G21_01165.
(3) alpha-D-Glucosamine 1-phosphate <=> N-Acetyl-alpha-D-glucosamine 1-phosphate. Acetyl-CoA + alpha-D-Glucosamine 1-phosphate <=> CoA + N-Acetyl-alpha-D-glucosamine 1-phosphate (R05332, EC 2.3.1.157). Catalysed by bifunctional UDP-N-acetylglucosamine pyrophosphorylase / glucosamine-1-phosphate N-acetyltransferase: glmU (I6G21_06695).
(4) N-Acetyl-alpha-D-glucosamine 1-phosphate <=> UDP-N-acetyl-alpha-D-glucosamine. UTP + N-Acetyl-alpha-D-glucosamine 1-phosphate <=> Diphosphate + UDP-N-acetyl-alpha-D-glucosamine (R00416, EC 2.7.7.23). Catalysed by bifunctional UDP-N-acetylglucosamine pyrophosphorylase / glucosamine-1-phosphate N-acetyltransferase: glmU.
(5) UDP-N-acetyl-alpha-D-glucosamine <=> UDP-N-acetyl-3-(1-carboxyvinyl)-D-glucosamine. Phosphoenolpyruvate + UDP-N-acetyl-alpha-D-glucosamine <=> UDP-N-acetyl-3-(1-carboxyvinyl)-D-glucosamine + Orthophosphate (R00660, EC 2.5.1.7). Catalysed by UDP-N-acetylglucosamine 1-carboxyvinyltransferase: murA (I6G21_10310).
(6) UDP-N-acetyl-3-(1-carboxyvinyl)-D-glucosamine <=> UDP-N-acetylmuramate. UDP-N-acetylmuramate + NAD+ <=> UDP-N-acetyl-3-(1-carboxyvinyl)-D-glucosamine + NADH + H+ (R03191, EC 1.3.1.98). Catalysed by UDP-N-acetylmuramate dehydrogenase: I6G21_01630. Alternatively: UDP-N-acetylmuramate + NADP+ <=> UDP-N-acetyl-3-(1-carboxyvinyl)-D-glucosamine + NADPH + H+ (R03192, EC 1.3.1.98). Catalysed by UDP-N-acetylmuramate dehydrogenase: I6G21_01630.

Reaction sequence 13:
(1) L-Glutamate <=> N-Acetyl-L-glutamate. Acetyl-CoA + L-Glutamate <=> CoA + N-Acetyl-L-glutamate (R00259, EC 2.3.1.1). Catalysed by amino-acid N-acetyltransferase: I6G21_05610; glutamate N-acetyltransferase / amino-acid N-acetyltransferase: argJ (I6G21_07485).
(2) N-Acetyl-L-glutamate <=> N-Acetyl-L-glutamate 5-phosphate. ATP + N-Acetyl-L-glutamate <=> ADP + N-Acetyl-L-glutamate 5-phosphate (R02649, EC 2.7.2.8). Catalysed by acetylglutamate kinase: argB (I6G21_07490).
(3) N-Acetyl-L-glutamate 5-phosphate <=> N-Acetyl-L-glutamate 5-semialdehyde. N-Acetyl-L-glutamate 5-semialdehyde + Orthophosphate + NADP+ <=> N-Acetyl-L-glutamate 5-phosphate + NADPH + H+ (R03443, EC 1.2.1.38). Catalysed by N-acetyl-gamma-glutamyl-phosphate reductase: I6G21_07480.
(4) N-Acetyl-L-glutamate 5-semialdehyde <=> N-Acetylornithine. N-Acetylornithine + 2-Oxoglutarate <=> N-Acetyl-L-glutamate 5-semialdehyde + L-Glutamate (R02283, EC 2.6.1.11). Catalysed by acetylornithine/N-succinyldiaminopimelate aminotransferase: I6G21_07495.
(5) N-Acetylornithine <=> L-Ornithine. N-Acetylornithine + H2O <=> Acetate + L-Ornithine (R00669, EC 3.5.1.16). Catalysed by acetylornithine deacetylase: I6G21_03535. Alternatively: N-Acetylornithine + L-Glutamate <=> L-Ornithine + N-Acetyl-L-glutamate (R02282, EC 2.3.1.35). Catalysed by glutamate N-acetyltransferase / amino-acid N-acetyltransferase: argJ.

Reaction sequence 14:
(1) L-Aspartate <=> 4-Phospho-L-aspartate. Reaction R00480 (I6G21_02805), as in step 1 of reaction sequence 7.
(2) 4-Phospho-L-aspartate <=> L-Aspartate 4-semialdehyde. Reaction R02291 (asd), as in step 2 of reaction sequence 7.
(3) L-Aspartate 4-semialdehyde <=> L-Homoserine. L-Homoserine + NAD+ <=> L-Aspartate 4-semialdehyde + NADH + H+ (R01773, EC 1.1.1.3). Catalysed by homoserine dehydrogenase: I6G21_00130. Alternatively: L-Homoserine + NADP+ <=> L-Aspartate 4-semialdehyde + NADPH + H+ (R01775, EC 1.1.1.3). Catalysed by homoserine dehydrogenase: I6G21_00130.
(4) L-Homoserine <=> O-Phospho-L-homoserine. ATP + L-Homoserine <=> ADP + O-Phospho-L-homoserine (R01771, EC 2.7.1.39). Catalysed by homoserine kinase: I6G21_00125.
(5) O-Phospho-L-homoserine <=> L-Threonine. O-Phospho-L-homoserine + H2O <=> L-Threonine + Orthophosphate (R01466, EC 4.2.3.1). Catalysed by threonine synthase: I6G21_08065.

Reaction sequence 15:
(1) UDP <=> dUDP. Reaction R02018 (nrdE, nrdF), as in step 7 of reaction sequence 9.
(2) dUDP <=> dUTP. Reaction R02331 (ndk), as in step 8 of reaction sequence 9.
(3) dUTP <=> dUMP. dUTP + H2O <=> dUMP + Diphosphate (R02100, EC 3.6.1.23). Catalysed by dUTP diphosphatase: dut (I6G21_08360).
(4) dUMP <=> dTMP. dUMP + 5,10-Methylenetetrahydrofolate <=> Dihydrofolate + dTMP (R02101, EC 2.1.1.45). Catalysed by thymidylate synthase: I6G21_01590.
(5) dTMP <=> dTDP. ATP + dTMP <=> ADP + dTDP (R02094, EC 2.7.4.9). Catalysed by dTMP kinase: tmk (I6G21_05990).
(6) dTDP <=> dTTP. ATP + dTDP <=> ADP + dTTP (R02093, EC 2.7.4.6). Catalysed by nucleoside-diphosphate kinase: ndk.

Reaction sequence 16:
(1) IMP <=> Xanthosine 5'-phosphate. IMP + NAD+ + H2O <=> Xanthosine 5'-phosphate + NADH + H+ (R01130, EC 1.1.1.205). Catalysed by IMP dehydrogenase: I6G21_01060, guaB (I6G21_01065).
(2) Xanthosine 5'-phosphate <=> GMP. ATP + Xanthosine 5'-phosphate + Ammonia <=> AMP + Diphosphate + GMP (R01230, EC 6.3.5.2). Catalysed by GMP synthase (glutamine-hydrolysing): guaA (I6G21_01040), I6G21_04080. Alternatively: ATP + Xanthosine 5'-phosphate + L-Glutamine + H2O <=> AMP + Diphosphate + GMP + L-Glutamate (R01231, EC 6.3.5.2). Catalysed by GMP synthase (glutamine-hydrolysing): guaA, I6G21_04080.
(3) GMP <=> GDP. ATP + GMP <=> ADP + GDP (R00332, EC 2.7.4.8). Catalysed by guanylate kinase: gmk (I6G21_09000).

Name of this pathway: Metabolic pathways - Rothia kristinae
KEGG pathway rkr01100
Class: Pathway map
